Cardiolipin Biosynthesis CL(12:0/19:0/21:0/i-24:0) (SMP0191395)

Organism: Homo sapiens
Category: Metabolite Pathway / Metabolic

Description
Cardiolipin (CL) is an important component of the inner mitochondrial membrane where it constitutes about 20% of the total lipid composition. It is essential for the optimal function of numerous enzymes that are involved in mitochondrial energy metabolism (Wikipedia). Cardiolipin biosynthesis occurs mainly in the mitochondria, but there also exists an alternative synthesis route for CDP-diacylglycerol that takes place in the endoplasmic reticulum. This second route may supplement this pathway. All membrane-localized enzymes are coloured dark green in the image. First, dihydroxyacetone phosphate (or glycerone phosphate) from glycolysis is used by the cytosolic enzyme glycerol-3-phosphate dehydrogenase [NAD(+)] to synthesize sn-glycerol 3-phosphate. Second, the mitochondrial outer membrane enzyme glycerol-3-phosphate acyltransferase esterifies an acyl-group to the sn-1 position of sn-glycerol 3-phosphate to form 1-acyl-sn-glycerol 3-phosphate (lysophosphatidic acid or LPA). Third, the enzyme 1-acyl-sn-glycerol-3-phosphate acyltransferase converts LPA into phosphatidic acid (PA or 1,2-diacyl-sn-glycerol 3-phosphate) by esterifying an acyl-group to the sn-2 position of the glycerol backbone. PA is then transferred to the inner mitochondrial membrane to continue cardiolipin synthesis. Fourth, magnesium-dependent phosphatidate cytidylyltransferase catalyzes the conversion of PA into CDP-diacylglycerol. Fifth, CDP-diacylglycerol--glycerol-3-phosphate 3-phosphatidyltransferase synthesizes phosphatidylglycerophosphate (PGP). Sixth, phosphatidylglycerophosphatase and protein-tyrosine phosphatase dephosphorylates PGP to form phosphatidylglycerol (PG). Last, cardiolipin synthase catalyzes the synthesis of cardiolipin by transferring a phosphatidyl group from a second CDP-diacylglycerol to PG. It requires a divalent metal cation cofactor.

Proteins
Glycerol-3-phosphate dehydrogenase [NAD(+)], cytoplasmic (GPD1, P21695); 1-Acyl-sn-glycerol-3-phosphate acyltransferase epsilon (AGPAT5, Q9NUQ2); Phosphatidate cytidylyltransferase 2 (CDS2, O95674); CDP-diacylglycerol--glycerol-3-phosphate 3-phosphatidyltransferase, mitochondrial (PGS1, Q32NB8); Phosphatidylglycerophosphatase and protein-tyrosine phosphatase 1 (PTPMT1, Q8WUK0); Glycerol-3-phosphate acyltransferase

Genes in the diagram
GPAM

Metabolites
Coenzyme A; Cytidine monophosphate; Cytidine triphosphate; Dihydroxyacetone phosphate; Glycerol 3-phosphate; Hydrogen Ion; Lauroyl-CoA; LysoPA(12:0/0:0); NAD; NADH; Nonadecanoyl-CoA; PG(16:0/16:0); Phosphate; Pyrophosphate; Water

Reactions among these elements
1. Dihydroxyacetone phosphate + NADH => Glycerol 3-phosphate + NAD; catalysed by Glycerol-3-phosphate dehydrogenase [NAD(+)], cytoplasmic (GPD1)
2. Lauroyl-CoA + Glycerol 3-phosphate => Coenzyme A + LysoPA(12:0/0:0); catalysed by Glycerol-3-phosphate acyltransferase (GPAM), glycerol-3-phosphate acyltransferase

References
PMID 16678169, PMID 21173190, PMID 22409430, PMID 16460752, PMID 24549054, PMID 7772607, PMID 14702039, PMID 17974005